THRBIOSYN-GS in an organism or community that the file does not name
Subsystem of 382_genome (pavan-kumar-s/community_modelling), a genome-scale metabolic model of an organism or community that the file does not name. It holds 7 reactions and 5 genes.

1. ATP:L-aspartate 4-phosphotransferase (rxn00337_c0), EC 2.7.2.4
   ATP + L-Aspartate <=> ADP + 4-Phospho-L-aspartate  (cytosol)
   Genes: NODE_1_3285659_3288118 or NODE_1_2707771_2710140

2. L-Aspartate-4-semialdehyde:NADP+ oxidoreductase (phosphorylating) (rxn01643_c0), EC 1.2.1.11
   Phosphate + NADP + L-Aspartate4-semialdehyde <=> H+ + NADPH + 4-Phospho-L-aspartate  (cytosol)
   Genes: NODE_1_2122991_2121894

3. L-Homoserine:NAD+ oxidoreductase (rxn01301_c0), EC 1.1.1.3
   H+ + NADH + L-Aspartate4-semialdehyde => NAD + L-Homoserine  (cytosol)
   Genes: NODE_1_3285659_3288118 or NODE_1_2707771_2710140

4. ATP:L-homoserine O-phosphotransferase (rxn01300_c0), EC 2.7.1.39
   ATP + L-Homoserine => H+ + ADP + O-Phospho-L-homoserine  (cytosol)
   Genes: NODE_1_3288123_3289046

5. O-phospho-L-homoserine phosphate-lyase (adding water;L-threonine-forming) (rxn01069_c0), EC 4.2.3.1
   H2O + O-Phospho-L-homoserine <=> Phosphate + L-Threonine  (cytosol)
   Genes: NODE_1_3289056_3290330

6. L-Homoserine:NADP+ oxidoreductase (rxn01302_c0), EC 1.1.1.3
   H+ + NADPH + L-Aspartate4-semialdehyde => NADP + L-Homoserine  (cytosol)
   Genes: NODE_1_3285659_3288118 or NODE_1_2707771_2710140

7. O-Phospho-4-hydroxy-L-threonine phospho-lyase (adding water) (rxn03446_c0), EC 4.2.3.1
   H2O + 4-(Phosphonooxy)-threonine <=> Phosphate + 4-Hydroxy-L-threonine  (cytosol)
   Genes: NODE_1_3289056_3290330

Genes: NODE_1_3285659_3288118, NODE_1_2707771_2710140, NODE_1_3289056_3290330, NODE_1_3288123_3289046, NODE_1_2122991_2121894